One subsystem of Collinsella_aerofaciens_MODEL (pavan-kumar-s/community_modelling), a genome-scale metabolic model of Collinsella aerofaciens: 9 reactions and 7 genes.
The model file names no subsystems; reactions are grouped by the subsystem or pathway that their identifiers have in BiGG, VMH, KEGG or MetaCyc, so a group may be only a fragment of its pathway.

1. 5-methyltetrahydrofolate:NADP+ oxidoreductase, EC 1.5.1.20
   NADP + 5-Methyltetrahydrofolate <-> NADPH + H+ + 5-10-Methylenetetrahydrofolate  (cytosol)
   Genes: Collinsella_aerofaciens.CDS.1387

2. 5,10-methylenetetrahydrofolate:NADP+ oxidoreductase, EC 1.5.1.5
   NADP + 5-10-Methylenetetrahydrofolate <-> NADPH + 5-10-Methenyltetrahydrofolate  (cytosol)
   Genes: Collinsella_aerofaciens.CDS.497

3. 5,10-Methenyltetrahydrofolate 5-hydrolase(decyclizing), EC 3.5.4.9
   H2O + 5-10-Methenyltetrahydrofolate <-> H+ + 10-Formyltetrahydrofolate  (cytosol)
   Genes: Collinsella_aerofaciens.CDS.497

4. 5-Formiminotetrahydrofolate ammonia-lyase (cyclizing), EC 4.3.1.4
   NH3 + 5-10-Methenyltetrahydrofolate -> 2 H+ + 5-Formiminotetrahydrofolate  (cytosol)
   Genes: Collinsella_aerofaciens.CDS.496

5. rxn03005, EC 2.1.2.2
   2 H+ + Tetrahydrofolate + N-Formyl-GAR <-> H2O + 5-10-Methenyltetrahydrofolate + GAR  (cytosol)
   Genes: Collinsella_aerofaciens.CDS.1569

6. 5-Formyltetrahydrofolate cyclo-ligase (ADP-forming), EC 6.3.3.2
   ATP + 5-Formyltetrahydrofolate -> ADP + Phosphate + 5-10-Methenyltetrahydrofolate  (cytosol)
   Genes: Collinsella_aerofaciens.CDS.1831

7. Formate:tetrahydrofolate ligase (ADP-forming), EC 6.3.4.3
   ATP + Formate + Tetrahydrofolate -> ADP + Phosphate + 10-Formyltetrahydrofolate  (cytosol)
   Genes: Collinsella_aerofaciens.CDS.487

8. 5,6,7,8-Tetrahydrofolate:NADP+ oxidoreductase, EC 1.5.1.3
   NADP + Tetrahydrofolate <-> NADPH + H+ + Dihydrofolate  (cytosol)
   Genes: Collinsella_aerofaciens.CDS.912

9. Dihydrofolate:NADP+ oxidoreductase, EC 1.5.1.3
   NADP + Dihydrofolate <-> NADPH + H+ + Folate  (cytosol)
   Genes: Collinsella_aerofaciens.CDS.912

Genes: Collinsella_aerofaciens.CDS.1387, Collinsella_aerofaciens.CDS.497, Collinsella_aerofaciens.CDS.496, Collinsella_aerofaciens.CDS.1831, Collinsella_aerofaciens.CDS.487, Collinsella_aerofaciens.CDS.1569, Collinsella_aerofaciens.CDS.912

Subsystem: One carbon pool by folate